Fatty acid elongation in an organism or community that the file does not name
Subsystem of model_Bpertussis_diamond_auto (BioSystemsUM/merlinv4_paper), a genome-scale metabolic model of an organism or community that the file does not name. It holds 16 reactions and 8 genes.

reaction | equation | compartment | EC | gene rule | PMID
R04748__in: (S)-Hydroxyhexanoyl-CoA + NAD+ <=> 3-Oxohexanoyl-CoA + NADH + H+ | (S)-Hydroxyhexanoyl-CoA + NAD+ ⇌ 3-Oxohexanoyl-CoA + H+ + NADH | inside | 1.1.1.211, 1.1.1.35 | BP2770 | -
R04737__in: (S)-3-Hydroxyhexadecanoyl-CoA + NAD+ <=> 3-Oxopalmitoyl-CoA + NADH + H+ | (S)-3-Hydroxyhexadecanoyl-CoA + NAD+ ⇌ H+ + 3-Oxopalmitoyl-CoA + NADH | inside | 1.1.1.211, 1.1.1.35 | BP2770 | -
R09450__in: Long-chain acyl-CoA + H2O <=> Long-chain fatty acid + CoA | Long-chain acyl-CoA + H2O ⇌ Long-chain fatty acid + CoA | inside | 3.1.2.2 | BP1733 | -
R04739__in: (S)-3-Hydroxytetradecanoyl-CoA + NAD+ <=> 3-Oxotetradecanoyl-CoA + NADH | NAD+ + (S)-3-Hydroxytetradecanoyl-CoA ⇌ NADH + 3-Oxotetradecanoyl-CoA | inside | 1.1.1.211, 1.1.1.35 | BP2770 | -
R04743__in: (S)-Hydroxydecanoyl-CoA + NAD+ <=> 3-Oxodecanoyl-CoA + NADH + H+ | (S)-Hydroxydecanoyl-CoA + NAD+ ⇌ H+ + NADH + 3-Oxodecanoyl-CoA | inside | 1.1.1.211, 1.1.1.35 | BP2770 | -
R04741__in: (S)-3-Hydroxydodecanoyl-CoA + NAD+ <=> 3-Oxododecanoyl-CoA + NADH + H+ | NAD+ + (S)-3-Hydroxydodecanoyl-CoA ⇌ H+ + NADH + 3-Oxododecanoyl-CoA | inside | 1.1.1.211, 1.1.1.35 | BP2770 | -
R04745__in: (S)-3-Hydroxyoctanoyl-CoA + NAD+ <=> 3-Oxooctanoyl-CoA + NADH + H+ | NAD+ + (S)-3-Hydroxyoctanoyl-CoA ⇌ H+ + NADH + 3-Oxooctanoyl-CoA | inside | 1.1.1.211, 1.1.1.35 | BP2770 | -
R02685__in: (3S)-3-Hydroxyacyl-CoA <=> trans-2,3-Dehydroacyl-CoA + H2O | (3S)-3-Hydroxyacyl-CoA ⇌ H2O + trans-2,3-Dehydroacyl-CoA | inside | 4.2.1.74, 4.2.1.17 | BP3198 or BP2677 or BP1808 or BP3277 or BP0309 or BP1782 | -
R04749__in: (S)-Hydroxyhexanoyl-CoA <=> trans-Hex-2-enoyl-CoA + H2O | (S)-Hydroxyhexanoyl-CoA ⇌ H2O + trans-Hex-2-enoyl-CoA | inside | 4.2.1.74, 4.2.1.17 | BP1808 or BP0309 or BP3277 or BP2677 or BP3198 or BP1782 | -
R01274__in: Palmitoyl-CoA + H2O <=> CoA + Hexadecanoic acid | H2O + Palmitoyl-CoA ⇌ Hexadecanoic acid + CoA | inside | 3.1.2.22, 3.1.2.2 | BP1733 | -
R04738__in: (S)-3-Hydroxyhexadecanoyl-CoA <=> trans-Hexadec-2-enoyl-CoA + H2O | (S)-3-Hydroxyhexadecanoyl-CoA ⇌ H2O + trans-Hexadec-2-enoyl-CoA | inside | 4.2.1.74, 4.2.1.17 | BP2677 or BP1808 or BP0309 or BP3198 or BP3277 or BP1782 | -
R04170__in: (S)-3-Hydroxydodecanoyl-CoA <=> 2-trans-Dodecenoyl-CoA + H2O | (S)-3-Hydroxydodecanoyl-CoA ⇌ H2O + 2-trans-Dodecenoyl-CoA | inside | 4.2.1.74, 4.2.1.17 | BP1782 or BP2677 or BP3277 or BP1808 or BP0309 or BP3198 | -
R04740__in: (S)-3-Hydroxytetradecanoyl-CoA <=> trans-Tetradec-2-enoyl-CoA + H2O | (S)-3-Hydroxytetradecanoyl-CoA ⇌ H2O + trans-Tetradec-2-enoyl-CoA | inside | 4.2.1.74, 4.2.1.17 | BP3277 or BP1808 or BP2677 or BP3198 or BP1782 or BP0309 | -
R04744__in: (S)-Hydroxydecanoyl-CoA <=> trans-Dec-2-enoyl-CoA + H2O | (S)-Hydroxydecanoyl-CoA ⇌ H2O + trans-Dec-2-enoyl-CoA | inside | 4.2.1.74, 4.2.1.17 | BP0309 or BP2677 or BP1782 or BP3198 or BP3277 or BP1808 | -
R04746__in: (S)-3-Hydroxyoctanoyl-CoA <=> trans-Oct-2-enoyl-CoA + H2O | (S)-3-Hydroxyoctanoyl-CoA ⇌ trans-Oct-2-enoyl-CoA + H2O | inside | 4.2.1.74, 4.2.1.17 | BP3277 or BP0309 or BP1782 or BP1808 or BP2677 or BP3198 | -
R01778__in: (3S)-3-Hydroxyacyl-CoA + NAD+ <=> 3-Oxoacyl-CoA + NADH + H+ | (3S)-3-Hydroxyacyl-CoA + NAD+ ⇌ H+ + NADH + 3-Oxoacyl-CoA | inside | 1.1.1.211, 1.1.1.35 | BP2770 | -

Genes: BP2770, BP1733, BP3198, BP2677, BP1808, BP3277, BP0309, BP1782